A KEGG organism pathway
Organism: Salmonella enterica subsp. enterica serovar Typhimurium 798 (Prokaryotes > Bacteria > Enterobacteria > Salmonella)
The steps and any description are KEGG's general ones. This genome's genes are matched to them by orthology.

Reaction sequence 1:
1. Ascorbate => L-Ascorbate 6-phosphate. Protein N(pi)-phospho-L-histidine + Ascorbate <=> Protein histidine + L-Ascorbate 6-phosphate (R07671, EC 2.7.1.194). Catalysed by ascorbate PTS system EIIA or EIIAB component: UMN798_2530, sgaA (UMN798_4749); ascorbate PTS system EIIB component: UMN798_0960, UMN798_2529, sgaB (UMN798_4748); ascorbate PTS system EIIC component: UMN798_0959, UMN798_2528, sgaT (UMN798_4747).
2. L-Ascorbate 6-phosphate => 3-Dehydro-L-gulonate 6-phosphate. L-Ascorbate 6-phosphate + H2O <=> 3-Dehydro-L-gulonate 6-phosphate (R07677, EC 3.1.1.-). Catalysed by L-ascorbate 6-phosphate lactonase: UMN798_4746.
3. 3-Dehydro-L-gulonate 6-phosphate => L-Xylulose 5-phosphate. 3-Dehydro-L-gulonate 6-phosphate + H+ <=> L-Xylulose 5-phosphate + CO2 (R07125, EC 4.1.1.85). Catalysed by 3-dehydro-L-gulonate-6-phosphate decarboxylase: sgbH (UMN798_3992), sgaH (UMN798_4750).
4. L-Xylulose 5-phosphate => L-Ribulose 5-phosphate. L-Ribulose 5-phosphate <=> L-Xylulose 5-phosphate (R03244, EC 5.1.3.22). Catalysed by L-ribulose-5-phosphate 3-epimerase: sgbU (UMN798_3993), sgaU (UMN798_4751).
5. L-Ribulose 5-phosphate <=> D-Xylulose 5-phosphate (R05850, EC 5.1.3.4). Catalysed by L-ribulose-5-phosphate 4-epimerase: araD (UMN798_0110), sgbE (UMN798_3994), sgaE (UMN798_4752).

Further reactions:
UDP-glucose => UDP-glucuronate. UDP-glucose + H2O + 2 NAD+ <=> UDP-glucuronate + 2 NADH + 2 H+ (R00286, EC 1.1.1.22). Catalysed by UDPglucose 6-dehydrogenase: udg (UMN798_2247).
D-Glucarate <=> 5-Dehydro-4-deoxy-D-glucarate. D-Glucarate <=> 5-Dehydro-4-deoxy-D-glucarate + H2O (R02752, EC 4.2.1.40). Catalysed by glucarate dehydratase: ygcX (UMN798_3218).
5-Dehydro-4-deoxy-D-glucarate <=> 2-Hydroxy-3-oxopropanoate + Pyruvate. 5-Dehydro-4-deoxy-D-glucarate <=> Pyruvate + 2-Hydroxy-3-oxopropanoate (R02754, EC 4.1.2.20). Catalysed by 2-dehydro-3-deoxyglucarate aldolase: garL (UMN798_3537).
2-Hydroxy-3-oxopropanoate + Pyruvate <=> 2-Dehydro-3-deoxy-D-glucarate (R03277, EC 4.1.2.20). Catalysed by 2-dehydro-3-deoxyglucarate aldolase: garL.
D-Glucarate <=> 2-Dehydro-3-deoxy-D-glucarate. D-Glucarate <=> 2-Dehydro-3-deoxy-D-glucarate + H2O (R08056, EC 4.2.1.40). Catalysed by glucarate dehydratase: ygcX.
3-Dehydro-L-gulonate <=> (4R,5S)-4,5,6-Trihydroxy-2,3-dioxohexanoate. 3-Dehydro-L-gulonate + NAD+ <=> (4R,5S)-4,5,6-Trihydroxy-2,3-dioxohexanoate + NADH + H+ (R02637, EC 1.1.1.130). Catalysed by 3-dehydro-L-gulonate 2-dehydrogenase: UMN798_3985.
3-Dehydro-L-gulonate <=> (4R,5S)-4,5,6-Trihydroxy-2,3-dioxohexanoate. 3-Dehydro-L-gulonate + NADP+ <=> (4R,5S)-4,5,6-Trihydroxy-2,3-dioxohexanoate + NADPH + H+ (R02639, EC 1.1.1.130). Catalysed by 3-dehydro-L-gulonate 2-dehydrogenase: UMN798_3985.
D-Galactarate <=> 5-Dehydro-4-deoxy-D-glucarate. D-Galactarate <=> 5-Dehydro-4-deoxy-D-glucarate + H2O (R05608, EC 4.2.1.42). Catalysed by galactarate dehydratase: garD (UMN798_3538); L-talarate/galactarate dehydratase: UMN798_4016.
3-Dehydro-L-gulonate => 3-Dehydro-L-gulonate 6-phosphate. 3-Dehydro-L-gulonate + ATP <=> 3-Dehydro-L-gulonate 6-phosphate + ADP (R07127, EC 2.7.1.53). Catalysed by L-xylulokinase: lyxK (UMN798_3991).

Name of this pathway: Ascorbate and aldarate metabolism - Salmonella enterica subsp. enterica serovar Typhimurium 798
KEGG pathway sef00053
Class: Metabolism > Carbohydrate metabolism

Modules complete in this genome:
Ascorbate degradation, ascorbate => D-xylulose-5P (M00550)
